One subsystem of all_models_refined (auz107/DS_Lab), a genome-scale metabolic model of Zea mays: 4 reactions and 4 genes.
The model file names no subsystems; reactions are grouped by the subsystem or pathway that their identifiers have in BiGG, VMH, KEGG or MetaCyc, so a group may be only a fragment of its pathway.

- S-Adenosyl-L-methionine + Sulfur + Dethiobiotin -> H+ + L-Methionine + Biotin + 5'-Deoxyadenosine in the cytosol. dethiobiotin:sulfur sulfurtransferase, encoded by LOC100384368.
- ATP + CoA + 6-Carboxyhexanoate -> H+ + Diphosphate + AMP + 6-Carboxyhexanoyl-CoA in the cytosol. 6-Carboxyhyxanoate:CoA ligase (AMP-forming), encoded by LOC100279290.
- H+ + L-Alanine + 6-Carboxyhexanoyl-CoA -> CO2 + CoA + 8-Amino-7-oxononanoate in the cytosol. 6-Carboxyhexanoyl-CoA:L-alanine C-carboxyhexanoyltransferase (decarboxylating), encoded by LOC100282845.
- 3 H2O + Holo-[carboxylase] -> Peptide + N6-D-Biotinyl-L-lysine in the cytosol. R04869, encoded by LOC100192785.

Subsystem: Biotin metabolism